One subsystem of Path2Models BMID000000142192, a genome-scale metabolic model of Shewanella baltica BA175: 3 reactions and 3 genes.
The model assigns no subsystems; reactions are grouped by the KEGG pathway of their KEGG reaction, so a group may be only a fragment of its pathway. Arrows are two-way because the pipeline did not curate directions.

- H2O + perillyl aldehyde + NAD(+) <-> 2 H(+) + NADH(2-) + perillate in the intracellular. Aldehyde:NAD+ oxidoreductase (EC 1.2.1.3), encoded by Sbal175_3996.
- 3-Hydroxy-2,6-dimethyl-5-methylene-heptanoyl-CoA <-> trans-2-Methyl-5-isopropylhexa-2,5-dienoyl-CoA + H2O in the intracellular. trans-2-Methyl-5-isopropylhexa-2,5-dienoyl-CoA hydro-lyase (EC 4.2.1.17), encoded by Sbal175_0020 or Sbal175_1592.
- 3-Hydroxy-2,6-dimethyl-5-methylene-heptanoyl-CoA <-> cis-2-Methyl-5-isopropylhexa-2,5-dienoyl-CoA + H2O in the intracellular. cis-2-Methyl-5-isopropylhexa-2,5-dienoyl-CoA hydro-lyase (EC 4.2.1.17), encoded by Sbal175_0020 or Sbal175_1592.

Genes: Sbal175_3996, Sbal175_0020, Sbal175_1592

Subsystem: Limonene and pinene degradation